One subsystem of 394935.39 (emmamglass/ProbioticsAndWomensHealth), a genome-scale metabolic model of Chromobacterium haemolyticum: 10 reactions and 9 genes.
The model file names no subsystems; reactions are grouped by the subsystem or pathway that their identifiers have in BiGG, VMH, KEGG or MetaCyc, so a group may be only a fragment of its pathway.
Identifiers like chae:CH06BL_22680 are KEGG genes, often of other species, which seem to stand in for this genome's matching genes.

1. 4-fluoromuconolactone lyase (decyclizing), EC 5.5.1.1
   4-Fluoromuconolactone → 3-Fluoro-cis,cis-muconate + H+  (cytosol)
   Genes: chae:CH06BL_22680

2. 4-fluorocatechol:oxygen 1,2-oxidoreductase, EC 1.13.11.1
   4-Fluorocatechol + O2 ⇌ 3-Fluoro-cis,cis-muconate + 2 H+  (cytosol)
   Genes: crz:D1345_11060

3. 3-fluorocatechol:oxygen 1,2-oxidoreductase, EC 1.13.11.1
   3-Fluorocatechol + O2 ⇌ 2-Fluoro-cis,cis-muconate + 2 H+  (cytosol)
   Genes: crz:D1345_11060

4. 5-fluoromuconolactone lactonohydrolase, EC 3.1.1.45
   5-Fluoromuconolactone + H2O ⇌ F- + 2 H+ + Maleylacetate  (cytosol)
   Genes: chae:CH06BL_29550 or llu:AKJ09_01258 or jab:VN23_09965 or sclo:SCLO_1016770 or cthe:Chro_5363 or pbor:BSF38_02461

5. 4-fluoromuconolactone lactonohydrolase, EC 3.1.1.45
   H2O + 4-Fluoromuconolactone ⇌ 2 H+ + F- + Maleylacetate  (cytosol)
   Genes: chae:CH06BL_29550 or llu:AKJ09_01258 or jab:VN23_09965 or sclo:SCLO_1016770 or cthe:Chro_5363 or pbor:BSF38_02461

6. 4-fluorobenzoate,NADH:oxygen oxidoreductase (1,2-hydroxylating), EC 1.14.12.10
   4-Fluorobenzoate + NADH + O2 + H+ ⇌ 4-Fluorocyclohexadiene-cis,cis-1,2-diol-1-carboxylate + NAD  (cytosol)
   Genes: rot:FIV09_19525

7. 2-fluorobenzoate,NADH:oxygen oxidoreductase (1,2-hydroxylating), EC 1.14.12.10
   2-Fluorobenzoate + NADH + O2 + H+ ⇌ 2-Fluorocyclohexadiene-cis,cis-1,2-diol-1-carboxylate + NAD  (cytosol)
   Genes: rot:FIV09_19525

8. 3-fluorobenzoate,NADH:oxygen oxidoreductase (1,2-hydroxylating), EC 1.14.12.10
   3-Fluorobenzoate + NADH + O2 + H+ ⇌ 3-Fluorocyclohexadiene-cis,cis-1,2-diol-1-carboxylate + NAD  (cytosol)
   Genes: rot:FIV09_19525

9. 2-fluorobenzoate,NADH:oxygen oxidoreductase (1,2-hydroxylating), EC 1.14.12.10
   NADH + O2 + H+ + 2-Fluorobenzoate ⇌ 6-Fluorocyclohexadiene-cis,cis-1,2-diol-1-carboxylate + NAD  (cytosol)
   Genes: rot:FIV09_19525

10. 3-fluorobenzoate,NADH:oxygen oxidoreductase (1,2-hydroxylating), EC 1.14.12.10
   NADH + O2 + H+ + 3-Fluorobenzoate ⇌ 5-Fluorocyclohexadiene-cis,cis-1,2-diol-1-carboxylate + NAD  (cytosol)
   Genes: rot:FIV09_19525

Subsystem: Fluorobenzoate degradation